Transport, extracellular in Streptococcus agalactiae FSL C1 487 (part 2 of 3)
Subsystem of AGORA2 Streptococcus agalactiae FSL C1 487, a genome-scale metabolic model of Streptococcus agalactiae FSL C1 487, version 2.01. It holds 474 reactions and 136 genes.

reaction | equation | compartment | EC | gene rule | PMID
transport of D-Glucuronate Di-N-Desethylamiodarone Glucuronide Conjugate (DDEA_Glc) | Di-N-Desethylamiodarone Glucuronide Conjugate (DDEA_Glc) [extracellular space] -> Di-N-Desethylamiodarone Glucuronide Conjugate (DDEA_Glc) [cytosol] | several | - | 1154771.3.2093_58.peg | -
beta-glucuronidase reaction product export Di-N-Desethylamiodarone (DDEA) | Di-N-Desethylamiodarone (DDEA) [cytosol] -> Di-N-Desethylamiodarone (DDEA) [extracellular space] | several | - | - | -
transport of D-Glucuronate Desmethylastemozole Glucuronide | Desmethylastemozole Glucuronide [extracellular space] -> Desmethylastemozole Glucuronide [cytosol] | several | - | 1154771.3.2093_58.peg | -
beta-glucuronidase reaction product export Desmethylastemizole | Desmethylastemizole [cytosol] -> Desmethylastemizole [extracellular space] | several | - | - | -
Gemcitabine (2,2-difluorodeoxycytidine) Purine nucleoside ABC transporter | ATP [cytosol] + Gemcitabine [extracellular space] + Water [cytosol] -> ADP [cytosol] + Gemcitabine [cytosol] + proton [cytosol] + hydrogenphosphate [cytosol] | several | - | 1154771.3.1485_23.peg or 1154771.3.382_25.peg or 1154771.3.385_22.peg | -
2,2-Difluorodeoxyuridine export | 2,2-Difluorodeoxyuridine [cytosol] -> 2,2-Difluorodeoxyuridine [extracellular space] | several | - | 1154771.3.1485_23.peg or 1154771.3.382_25.peg or 1154771.3.385_22.peg | -
transport of D-Glucuronate Digoxin 16-Glucuronide | Digoxin 16-Glucuronide [extracellular space] -> Digoxin 16-Glucuronide [cytosol] | several | - | 1154771.3.2093_58.peg | -
beta-glucuronidase reaction product export Digoxin | Digoxin [cytosol] -> Digoxin [extracellular space] | several | - | - | -
transport of D-Glucuronate Deleobuvir Glucuronide | Deleobuvir Glucuronide [extracellular space] -> Deleobuvir Glucuronide [cytosol] | several | - | 1154771.3.2093_58.peg | -
beta-glucuronidase reaction product export Deleobuvir | Deleobuvir [cytosol] -> Deleobuvir [extracellular space] | several | - | - | -
beta-glucuronidase reaction product export 5-O-Desmethyl Donepezil | 5-O-Desmethyl Donepezil [cytosol] -> 5-O-Desmethyl Donepezil [extracellular space] | several | - | - | -
beta-glucuronidase reaction product export 6-O-Desmethyldonepezil | 6-O-Desmethyldonepezil [cytosol] -> 6-O-Desmethyldonepezil [extracellular space] | several | - | - | -
transport of D-Glucuronate Donepezil Metabolite M11 | Donepezil Metabolite M11 [extracellular space] -> Donepezil Metabolite M11 [cytosol] | several | - | 1154771.3.2093_58.peg | -
transport of D-Glucuronate Donepezil Metabolite M12 | Donepezil Metabolite M12 [extracellular space] -> Donepezil Metabolite M12 [cytosol] | several | - | 1154771.3.2093_58.peg | -
transport of D-Glucuronate Donepezil Metabolite M13 | Donepezil Metabolite M13 [extracellular space] -> Donepezil Metabolite M13 [cytosol] | several | - | 1154771.3.2093_58.peg | -
transport of D-Glucuronate Donepezil Metabolite M14 | Donepezil Metabolite M14 [extracellular space] -> Donepezil Metabolite M14 [cytosol] | several | - | 1154771.3.2093_58.peg | -
beta-glucuronidase reaction product export Donepezil Metabolite M9 | Donepezil Metabolite M9 [cytosol] -> Donepezil Metabolite M9 [extracellular space] | several | - | - | -
transport of D-Glucuronate Etravarine Dihydroxylated Glucuronide | Etravarine Dihydroxylated Glucuronide [extracellular space] -> Etravarine Dihydroxylated Glucuronide [cytosol] | several | - | 1154771.3.2093_58.peg | -
beta-glucuronidase reaction product export Etravarine Dihydroxylated (M4  M5  M6) | Etravarine Dihydroxylated (M4, M5, M6) [cytosol] -> Etravarine Dihydroxylated (M4, M5, M6) [extracellular space] | several | - | - | -
transport of D-Glucuronate Dihydroxyvoriconazole Glucuronide | Dihydroxyvoriconazole Glucuronide [extracellular space] -> Dihydroxyvoriconazole Glucuronide [cytosol] | several | - | 1154771.3.2093_58.peg | -
beta-glucuronidase reaction product export Dihydroxyvoriconazole | Dihydroxyvoriconazole [cytosol] -> Dihydroxyvoriconazole [extracellular space] | several | - | - | -
Deoxyribose transport via ABC system | ATP [cytosol] + 2-deoxy-D-ribose [extracellular space] + Water [cytosol] -> ADP [cytosol] + 2-deoxy-D-ribose [cytosol] + proton [cytosol] + hydrogenphosphate [cytosol] | several | - | SAG0007_RS116520 and SAG0007_RS116510 and SAG0007_RS116515 and SAG0007_RS116505 | -
transport of D-Glucuronate Dextrorphan O-Glucuronide | Dextrorphan O-Glucuronide [extracellular space] -> Dextrorphan O-Glucuronide [cytosol] | several | - | 1154771.3.2093_58.peg | -
beta-glucuronidase reaction product export Dextrorphan | Dextrorphan [cytosol] -> Dextrorphan [extracellular space] | several | - | - | -
D-Lactate Transport via Proton Symport | proton [extracellular space] + D-lactate [extracellular space] <-> proton [cytosol] + D-lactate [cytosol] | several | - | - | -
transport of D-Glucuronate Efavirenz Glucuronide | Efavirenz Glucuronide [extracellular space] -> Efavirenz Glucuronide [cytosol] | several | - | 1154771.3.2093_58.peg | -
beta-glucuronidase reaction product export Efavirenz | Efavirenz [cytosol] -> Efavirenz [extracellular space] | several | - | - | -
transport of D-Glucuronate Eltrombopag Glucuronide (M2) | Eltrombopag Glucuronide (M2) [extracellular space] -> Eltrombopag Glucuronide (M2) [cytosol] | several | - | 1154771.3.2093_58.peg | -
transport of D-Glucuronate Eltrombopag M3 (Glucuronide Conjugate) | Eltrombopag M3 (Glucuronide Conjugate) [extracellular space] -> Eltrombopag M3 (Glucuronide Conjugate) [cytosol] | several | - | 1154771.3.2093_58.peg | -
transport of D-Glucuronate Eltrombopag M4 (Glucuronide Conjugate) | Eltrombopag M4 (Glucuronide Conjugate) [extracellular space] -> Eltrombopag M4 (Glucuronide Conjugate) [cytosol] | several | - | 1154771.3.2093_58.peg | -
beta-glucuronidase reaction product export Eltrombopag | Eltrombopag [cytosol] -> Eltrombopag [extracellular space] | several | - | - | -
beta-glucuronidase reaction product export estradiol | Estradiol c [cytosol] -> Estradiol c [extracellular space] | several | - | - | -
Transport of estradiol-17-glucuronide | 17beta-estradiol 3-glucosiduronic acid [extracellular space] -> 17beta-estradiol 3-glucosiduronic acid [cytosol] | several | - | 1154771.3.2093_58.peg | -
beta-glucuronidase reaction product export estriol | Estriol c [cytosol] -> Estriol c [extracellular space] | several | - | - | -
beta-glucuronidase reaction product export estrone | Estrone cytosol [cytosol] -> Estrone cytosol [extracellular space] | several | - | - | -
Transport of Estrone-3-glucuronide | estrone 3-glucosiduronic acid [extracellular space] -> estrone 3-glucosiduronic acid [cytosol] | several | - | 1154771.3.2093_58.peg | -
ethanol reversible transport via proton symport | Ethanol [extracellular space] + proton [extracellular space] <-> Ethanol [cytosol] + proton [cytosol] | several | - | - | -
transport of D-Glucuronate Ezetimibe Glucuronide | Ezetimibe Glucuronide [extracellular space] -> Ezetimibe Glucuronide [cytosol] | several | - | 1154771.3.2093_58.peg | -
beta-glucuronidase reaction product export Ezetimibe | Ezetimibe [cytosol] -> Ezetimibe [extracellular space] | several | - | - | -
iron (II) transport via ABC system | ATP [cytosol] + Fe2+ [extracellular space] + Water [cytosol] -> ADP [cytosol] + Fe2+ [cytosol] + proton [cytosol] + hydrogenphosphate [cytosol] | several | - | - | -
iron (III) transport via ABC system | ATP [cytosol] + Fe3+ [extracellular space] + Water [cytosol] -> ADP [cytosol] + Fe3+ [cytosol] + proton [cytosol] + hydrogenphosphate [cytosol] | several | 3.6.3.30 | - | -
Ferrichrome transport via ABC module | ATP [cytosol] + Ferrichrome [extracellular space] + Water [cytosol] -> ADP [cytosol] + Ferrichrome [cytosol] + proton [cytosol] + hydrogenphosphate [cytosol] | several | - | (unknown gene and SAG0007_RS118855 and unknown gene) or ((SAG0007_RS118865 or SAG0007_RS117820) and unknown genes | -
iron (III) dicitrate transport via ABC system | ATP [cytosol] + 2 Citrate [extracellular space] + Fe3+ [extracellular space] + Water [cytosol] -> ADP [cytosol] + 2 Citrate [cytosol] + Fe3+ [cytosol] + proton [cytosol] + hydrogenphosphate [cytosol] | several | - | SAG0007_RS118870 | -
Folate Transport by ABCa11 | ATP [cytosol] + Folate [cytosol] + Water [cytosol] -> ADP [cytosol] + Folate [extracellular space] + proton [cytosol] + hydrogenphosphate [cytosol] | several | - | 1154771.3.746_27.peg or 1154771.3.747_26.peg | -
formate transport via diffusion | Formate [extracellular space] <-> Formate [cytosol] | several | - | - | -
D-fructose transport via PEP:Pyr PTS | D-Fructose [extracellular space] + Phosphoenolpyruvate [cytosol] -> D-Fructose 1-phosphate [cytosol] + Pyruvate [cytosol] | several | - | SAG0007_RS114270 and (SAG0007_RS119470 or SAG0007_RS119815) and unknown gene and (SAG0007_RS119470 or SAG0007_RS119815) and (SAG0007_RS119470 or SAG0007_RS119815) | -
transport of D-Glucuronate fluvstatin-glucuronide | fluvstatin-glucuronide [extracellular space] -> fluvstatin-glucuronide [cytosol] | several | - | 1154771.3.2093_58.peg | -
transport of D-Glucuronate des-isopropyl-dihydro-fluvastatin-tetranor-glucuronide | des-isopropyl-dihydro-fluvastatin-tetranor-glucuronide [extracellular space] -> des-isopropyl-dihydro-fluvastatin-tetranor-glucuronide [cytosol] | several | - | 1154771.3.2093_58.peg | -
beta-glucuronidase reaction product export des-isopropyl-dihydro-fluvastatin-tetranor | des-isopropyl-dihydro-fluvastatin-tetranor [cytosol] -> des-isopropyl-dihydro-fluvastatin-tetranor [extracellular space] | several | - | - | -
beta-glucuronidase reaction product export fluvastatin | fluvastatin [cytosol] -> fluvastatin [extracellular space] | several | - | - | -
Galactitol transport via PEP:Pyr PTS | galactitol [extracellular space] + Phosphoenolpyruvate [cytosol] -> Galactitol 1-phosphate [cytosol] + Pyruvate [cytosol] | several | - | unknown genes and SAG0007_RS114270 and SAG0007_RS120805 | -
D-galactose transport via ABC system | ATP [cytosol] + D-Galactose [extracellular space] + Water [cytosol] -> ADP [cytosol] + D-Galactose [cytosol] + proton [cytosol] + hydrogenphosphate [cytosol] | several | 3.6.3.17 | - | -
D-glucosamine transport via PEP:Pyr PTS | D-Glucosamine [extracellular space] + Phosphoenolpyruvate [cytosol] -> D-Glucosamine 6-phosphate [cytosol] + Pyruvate [cytosol] | several | - | unknown gene and SAG0007_RS114270 | -
gbbtn[c] ABC transport | ATP [cytosol] + gamma-butyrobetaine [extracellular space] + Water [cytosol] -> ADP [cytosol] + gamma-butyrobetaine [cytosol] + proton [cytosol] + hydrogenphosphate [cytosol] | several | - | SAG0007_RS120835 and SAG0007_RS120840 and SAG0007_RS120840 | -
transport of D-Glucuronate glucuronide-conjugate of 3-methoxy-acetaminophen | glucuronide-conjugate of 3-methoxy-acetaminophen [extracellular space] -> glucuronide-conjugate of 3-methoxy-acetaminophen [cytosol] | several | - | 1154771.3.2093_58.peg | -
glucuronate transport in via proton symport | D-glucuronate [extracellular space] + proton [extracellular space] <-> D-glucuronate [cytosol] + proton [cytosol] | several | - | - | -
D-glucose transport via ABC system | ATP [cytosol] + D-glucose [extracellular space] + Water [cytosol] -> ADP [cytosol] + D-glucose [cytosol] + proton [cytosol] + hydrogenphosphate [cytosol] | several | 3.6.3.17 | SAG0007_RS119890 | -
D-glucose transport via PEP:Pyr PTS | D-glucose [extracellular space] + Phosphoenolpyruvate [cytosol] -> D-Glucose 6-phosphate [cytosol] + Pyruvate [cytosol] | several | - | unknown genes and SAG0007_RS114270) or (SAG0007_RS112355 and SAG0007_RS112355) | -
L-glutamine transport via ABC system | ATP [cytosol] + L-glutamine [extracellular space] + Water [cytosol] -> ADP [cytosol] + L-glutamine [cytosol] + proton [cytosol] + hydrogenphosphate [cytosol] | several | 3.6.3.21 | 1154771.3.779_24.peg | -
transport of D-Glucuronate Galantamine Glucuronide | Galantamine Glucuronide [extracellular space] -> Galantamine Glucuronide [cytosol] | several | - | 1154771.3.2093_58.peg | -
beta-glucuronidase reaction product export Galantamine | Galantamine [cytosol] -> Galantamine [extracellular space] | several | - | - | -
L-glutamate transport via proton symport, reversible | L-glutamate [extracellular space] + proton [extracellular space] <-> L-glutamate [cytosol] + proton [cytosol] | several | - | - | -
Glycyl-L-asparagine transport via ABC system | ATP [cytosol] + Glycyl-L-asparagine [extracellular space] + Water [cytosol] -> ADP [cytosol] + Glycyl-L-asparagine [cytosol] + proton [cytosol] + hydrogenphosphate [cytosol] | several | - | SAG0007_RS116685 or (SAG0007_RS114840 or SAG0007_RS116675) or (SAG0007_RS114835 or SAG0007_RS116680) or (SAG0007_RS118720 or SAG0007_RS116665) | -
Glycyl-L-aspartate transport via ABC system | ATP [cytosol] + Glycyl-L-aspartate [extracellular space] + Water [cytosol] -> ADP [cytosol] + Glycyl-L-aspartate [cytosol] + proton [cytosol] + hydrogenphosphate [cytosol] | several | - | SAG0007_RS116685 or (SAG0007_RS116675 or SAG0007_RS114840) or (SAG0007_RS114835 or SAG0007_RS116680) or (SAG0007_RS116665 or SAG0007_RS118720) | -
Glycine betaine transport via ABC system | ATP [cytosol] + glycine betaine [extracellular space] + Water [cytosol] -> ADP [cytosol] + glycine betaine [cytosol] + proton [cytosol] + hydrogenphosphate [cytosol] | several | - | (SAG0007_RS120840 and SAG0007_RS120840 and SAG0007_RS120835) or SAG0007_RS117075 or SAG0007_RS0111970 or SAG0007_RS120835 | -
Glycine betaine transport via proton symport, reversible | glycine betaine [extracellular space] + proton [extracellular space] <-> glycine betaine [cytosol] + proton [cytosol] | several | - | SAG0007_RS113210 | -
glycerol-3-phosphate transport in via proton symport irreversible | Glycerol 3-phosphate [extracellular space] + proton [extracellular space] -> Glycerol 3-phosphate [cytosol] + proton [cytosol] | several | - | SAG0007_RS120390 | -
Gly-Cys ABC transporter | ATP [cytosol] + Gly-Cys [extracellular space] + Water [cytosol] -> ADP [cytosol] + Gly-Cys [cytosol] + proton [cytosol] + hydrogenphosphate [cytosol] | several | - | SAG0007_RS116685 or (SAG0007_RS114840 or SAG0007_RS116675) or (SAG0007_RS114835 or SAG0007_RS116680) or (SAG0007_RS116665 or SAG0007_RS118720) | -
Glycerol Transport via Channel | Glycerol [cytosol] <-> Glycerol [extracellular space] | several | - | SAG0007_RS118990 or SAG0007_RS118225 or QOR44_RS01580 [WP_000350763.1] | -
Glycyl-L-glutamine transport via ABC system | ATP [cytosol] + Glycyl-L-glutamine [extracellular space] + Water [cytosol] -> ADP [cytosol] + Glycyl-L-glutamine [cytosol] + proton [cytosol] + hydrogenphosphate [cytosol] | several | - | SAG0007_RS116685 or (SAG0007_RS114840 or SAG0007_RS116675) or (SAG0007_RS114835 or SAG0007_RS116680) or (SAG0007_RS116665 or SAG0007_RS118720) | -
Glycyl-L-glutamate transport via ABC system | ATP [cytosol] + Glycyl-L-glutamate [extracellular space] + Water [cytosol] -> ADP [cytosol] + Glycyl-L-glutamate [cytosol] + proton [cytosol] + hydrogenphosphate [cytosol] | several | - | SAG0007_RS116685 or (SAG0007_RS116675 or SAG0007_RS114840) or (SAG0007_RS114835 or SAG0007_RS116680) or (SAG0007_RS116665 or SAG0007_RS118720) | -
Transport of Glycylleucine by the Apical Pept1 Amino Acid Transporters | Glycylleucine [extracellular space] + proton [extracellular space] -> Glycylleucine [cytosol] + proton [cytosol] | several | - | SAG0007_RS116685 or (SAG0007_RS114840 or SAG0007_RS116675) or (SAG0007_RS116680 or SAG0007_RS114835) or (SAG0007_RS118720 or SAG0007_RS116665) | -
Glycyl-L-methionine transport via ABC system | ATP [cytosol] + Glycyl-L-methionine [extracellular space] + Water [cytosol] -> ADP [cytosol] + Glycyl-L-methionine [cytosol] + proton [cytosol] + hydrogenphosphate [cytosol] | several | - | SAG0007_RS116685 or (SAG0007_RS116675 or SAG0007_RS114840) or (SAG0007_RS114835 or SAG0007_RS116680) or (SAG0007_RS118720 or SAG0007_RS116665) | -
Glycyl-L-phenylalanine transport via ABC system | ATP [cytosol] + Glycylphenylalanine [extracellular space] + Water [cytosol] -> ADP [cytosol] + Glycylphenylalanine [cytosol] + proton [cytosol] + hydrogenphosphate [cytosol] | several | - | SAG0007_RS116685 or (SAG0007_RS116675 or SAG0007_RS114840) or (SAG0007_RS116680 or SAG0007_RS114835) or (SAG0007_RS116665 or SAG0007_RS118720) | -
Glycyl-L-proline transport via ABC system | ATP [cytosol] + Glycylproline [extracellular space] + Water [cytosol] -> ADP [cytosol] + Glycylproline [cytosol] + proton [cytosol] + hydrogenphosphate [cytosol] | several | - | SAG0007_RS116685 or (SAG0007_RS116675 or SAG0007_RS114840) or (SAG0007_RS116680 or SAG0007_RS114835) or (SAG0007_RS116665 or SAG0007_RS118720) | -
Glycyl-L-tyrosine transport via ABC system | ATP [cytosol] + Glycyl-L-tyrosine [extracellular space] + Water [cytosol] -> ADP [cytosol] + Glycyl-L-tyrosine [cytosol] + proton [cytosol] + hydrogenphosphate [cytosol] | several | - | SAG0007_RS116685 or (SAG0007_RS114840 or SAG0007_RS116675) or (SAG0007_RS114835 or SAG0007_RS116680) or (SAG0007_RS118720 or SAG0007_RS116665) | -
transport of D-Glucuronate Gemfibrozil 1-O-Beta-Glucuronide | Gemfibrozil 1-O-Beta-Glucuronide [extracellular space] -> Gemfibrozil 1-O-Beta-Glucuronide [cytosol] | several | - | 1154771.3.2093_58.peg | -
transport of D-Glucuronate M3 Glucuronide | M3 Glucuronide [extracellular space] -> M3 Glucuronide [cytosol] | several | - | 1154771.3.2093_58.peg | -
beta-glucuronidase reaction product export Gemfibrozil M3 (Benzoic Acid Metabolite) | Gemfibrozil M3 (Benzoic Acid Metabolite) [cytosol] -> Gemfibrozil M3 (Benzoic Acid Metabolite) [extracellular space] | several | - | - | -
transport of D-Glucuronate M2 Glucuronide | M2 Glucuronide [extracellular space] -> M2 Glucuronide [cytosol] | several | - | 1154771.3.2093_58.peg | -
beta-glucuronidase reaction product export Gemfibrozil M2 (Benzyl Alcohol Metabolite) | Gemfibrozil M2 (Benzyl Alcohol Metabolite) [cytosol] -> Gemfibrozil M2 (Benzyl Alcohol Metabolite) [extracellular space] | several | - | - | -
transport of D-Glucuronate M1 Glucuronide | M1 Glucuronide [extracellular space] -> M1 Glucuronide [cytosol] | several | - | 1154771.3.2093_58.peg | -
beta-glucuronidase reaction product export Gemfibrozil M1 (4-Ring Hydroxylated Metabolite) | Gemfibrozil M1 (4-Ring Hydroxylated Metabolite) [cytosol] -> Gemfibrozil M1 (4-Ring Hydroxylated Metabolite) [extracellular space] | several | - | - | -
beta-glucuronidase reaction product export Gemfibrozil | Gemfibrozil [cytosol] -> Gemfibrozil [extracellular space] | several | - | - | -
transport of D-Glucuronate glucuronide-thiomethyl-acetaminophen conjugate | glucuronide-thiomethyl-acetaminophen conjugate [extracellular space] -> glucuronide-thiomethyl-acetaminophen conjugate [cytosol] | several | - | 1154771.3.2093_58.peg | -
H2O Transport via Diffusion | Water [extracellular space] <-> Water [cytosol] | several | - | - | -
Heme transport via ABC system | ATP [cytosol] + Water [cytosol] + Protoheme [extracellular space] -> ADP [cytosol] + proton [cytosol] + Protoheme [cytosol] + hydrogenphosphate [cytosol] | several | 3.6.3.41 | - | -
Transport of L-Histidine by Y+ Transporter | L-histidine [cytosol] <-> L-histidine [extracellular space] | several | - | 1154771.3.200_16.peg | -
Hydroxymethylpyrimidine transport via ABC | 4-Amino-5-hydroxymethyl-2-methylpyrimidine [extracellular space] + ATP [cytosol] + Water [cytosol] -> 4-Amino-5-hydroxymethyl-2-methylpyrimidine [cytosol] + ADP [cytosol] + proton [cytosol] + hydrogenphosphate [cytosol] | several | - | 1154771.3.1758_26.peg or 1154771.3.1759_29.peg or 1154771.3.1760_28.peg | -
transport of D-Glucuronate Hesperetin 3 7-Diglucuronide | Hesperetin 3,7-Diglucuronide [extracellular space] -> Hesperetin 3,7-Diglucuronide [cytosol] | several | - | 1154771.3.2093_58.peg | -
transport of D-Glucuronate Hesperetin 3-O-Glucuronide 7-Sulfate | Hesperetin 3-O-Glucuronide 7-Sulfate [extracellular space] -> Hesperetin 3-O-Glucuronide 7-Sulfate [cytosol] | several | - | 1154771.3.2093_58.peg | -
beta-glucuronidase reaction product export Hesperetin 3-O-Sulfate | Hesperetin 3-O-Sulfate [cytosol] -> Hesperetin 3-O-Sulfate [extracellular space] | several | - | - | -
transport of D-Glucuronate Hesperetin 7-O-Glucuronide 3-Sulfate | Hesperetin 7-O-Glucuronide 3-Sulfate [extracellular space] -> Hesperetin 7-O-Glucuronide 3-Sulfate [cytosol] | several | - | 1154771.3.2093_58.peg | -
beta-glucuronidase reaction product export Hesperetin 7-O-Sulfate | Hesperetin 7-O-Sulfate [cytosol] -> Hesperetin 7-O-Sulfate [extracellular space] | several | - | - | -
beta-glucuronidase reaction product export Hesperetin | Hesperetin [cytosol] -> Hesperetin [extracellular space] | several | - | - | -
transport of D-Glucuronate ibuprofen acyl glucuronide | ibuprofen acyl glucuronide [extracellular space] -> ibuprofen acyl glucuronide [cytosol] | several | - | 1154771.3.2093_58.peg | -
beta-glucuronidase reaction product export ibuprofen-S | ibuprofen-S [cytosol] -> ibuprofen-S [extracellular space] | several | - | - | -
L-isoleucine transport via ABC system | ATP [cytosol] + Water [cytosol] + L-isoleucine [extracellular space] -> ADP [cytosol] + proton [cytosol] + L-isoleucine [cytosol] + hydrogenphosphate [cytosol] | several | - | 1154771.3.564_22.peg or 1154771.3.565_23.peg or 1154771.3.566_26.peg or 1154771.3.567_25.peg or 1154771.3.568_24.peg | -
Transport of L-Isoleucine  via Diffusion | L-isoleucine [extracellular space] <-> L-isoleucine [cytosol] | several | - | 1154771.3.1986_29.peg | -
L isoleucine transport in via proton symport | proton [extracellular space] + L-isoleucine [extracellular space] -> proton [cytosol] + L-isoleucine [cytosol] | several | - | SAG0007_RS120090 or SAG0007_RS118155 | -
Transport of L-Isoleucine  via Sodium Symport | L-isoleucine [extracellular space] + Sodium [extracellular space] -> L-isoleucine [cytosol] + Sodium [cytosol] | several | - | 1154771.3.586_27.peg or 1154771.3.995_27.peg | -
transport of D-Glucuronate Indomethacin Glucuronide | Indomethacin Glucuronide [extracellular space] -> Indomethacin Glucuronide [cytosol] | several | - | 1154771.3.2093_58.peg | -
beta-glucuronidase reaction product export Indomethacin | Indomethacin [cytosol] -> Indomethacin [extracellular space] | several | - | - | -
transport of D-Glucuronate Indanyl Glucuronide M1 | Indanyl Glucuronide M1 [extracellular space] -> Indanyl Glucuronide M1 [cytosol] | several | - | 1154771.3.2093_58.peg | -
beta-glucuronidase reaction product export Indinavir | Indinavir [cytosol] -> Indinavir [extracellular space] | several | - | - | -
transport of D-Glucuronate Isosorbide 5-Mononitrate 2-Beta-D-Glucuronide | Isosorbide 5-Mononitrate 2-Beta-D-Glucuronide [extracellular space] -> Isosorbide 5-Mononitrate 2-Beta-D-Glucuronide [cytosol] | several | - | 1154771.3.2093_58.peg | -
beta-glucuronidase reaction product export Isosorbide 5-Mononitrate | Isosorbide 5-Mononitrate [cytosol] -> Isosorbide 5-Mononitrate [extracellular space] | several | - | - | -
transport of D-Glucuronate Ketoprofen Glucuronide | Ketoprofen Glucuronide [extracellular space] -> Ketoprofen Glucuronide [cytosol] | several | - | 1154771.3.2093_58.peg | -
beta-glucuronidase reaction product export Ketoprofen (2-(3-Benzoylphenyl)Propionic Acid) | Ketoprofen (2-(3-Benzoylphenyl)Propionic Acid) [cytosol] -> Ketoprofen (2-(3-Benzoylphenyl)Propionic Acid) [extracellular space] | several | - | - | -
Lactose transport via PEP:Pyr PTS | Lactose [extracellular space] + Phosphoenolpyruvate [cytosol] -> Lactose 6-phosphate [cytosol] + Pyruvate [cytosol] | several | 2.8.3.1 | SAG0007_RS119855 or SAG0007_RS119850 or SAG0007_RS119855 | -
L-leucine transport via ABC system | ATP [cytosol] + Water [cytosol] + L-leucine [extracellular space] -> ADP [cytosol] + proton [cytosol] + L-leucine [cytosol] + hydrogenphosphate [cytosol] | several | - | 1154771.3.564_22.peg or 1154771.3.565_23.peg or 1154771.3.566_26.peg or 1154771.3.567_25.peg or 1154771.3.568_24.peg | -
L-leucine reversible transport via proton symport | proton [extracellular space] + L-leucine [extracellular space] <-> proton [cytosol] + L-leucine [cytosol] | several | - | SAG0007_RS118155 or SAG0007_RS120090 | -
Transport of L-Leucine via Sodium Symport | L-leucine [extracellular space] + Sodium [extracellular space] -> L-leucine [cytosol] + Sodium [cytosol] | several | - | 1154771.3.586_27.peg or 1154771.3.995_27.peg | -
beta-glucuronidase reaction product export Losartan-E3174/ losartan-M6 | Losartan-E3174/ losartan-M6 [cytosol] -> Losartan-E3174/ losartan-M6 [extracellular space] | several | - | - | -
transport of D-Glucuronate Losartan-N1-glucuronide | Losartan-N1-glucuronide [extracellular space] -> Losartan-N1-glucuronide [cytosol] | several | - | 1154771.3.2093_58.peg | -
transport of D-Glucuronate Losartan-M4 (glucuronide derivative) | Losartan-M4 (glucuronide derivative) [extracellular space] -> Losartan-M4 (glucuronide derivative) [cytosol] | several | - | 1154771.3.2093_58.peg | -
transport of D-Glucuronate Losartan-N2-glucuronide / Losartan-M7 | Losartan-N2-glucuronide / Losartan-M7 [extracellular space] -> Losartan-N2-glucuronide / Losartan-M7 [cytosol] | several | - | 1154771.3.2093_58.peg | -
beta-glucuronidase reaction product export Losartan | Losartan [cytosol] -> Losartan [extracellular space] | several | - | - | -
L-lysine reversible transport via proton symport | proton [extracellular space] + L-lysine [extracellular space] <-> proton [cytosol] + L-lysine [cytosol] | several | - | 1154771.3.1306_25.peg | -
L-Lactate Reversible Transport via Proton Symport | proton [extracellular space] + L-lactate [extracellular space] <-> proton [cytosol] + L-lactate [cytosol] | several | - | - | -
maltohexaose transport via ABC system | ATP [cytosol] + Water [cytosol] + Maltohexaose [extracellular space] -> ADP [cytosol] + proton [cytosol] + Maltohexaose [cytosol] + hydrogenphosphate [cytosol] | several | - | SAG0007_RS119610 or SAG0007_RS119615 or SAG0007_RS119605 | -
Maltotriose transport via ABC system | ATP [cytosol] + Water [cytosol] + maltotriose [extracellular space] -> ADP [cytosol] + proton [cytosol] + maltotriose [cytosol] + hydrogenphosphate [cytosol] | several | 3.6.3 | SAG0007_RS119610 and unknown gene and SAG0007_RS119615 and SAG0007_RS119605 | -
maltose transport via ABC system | ATP [cytosol] + Water [cytosol] + Maltose [extracellular space] -> ADP [cytosol] + proton [cytosol] + Maltose [cytosol] + hydrogenphosphate [cytosol] | several | 3.6.3.19 | SAG0007_RS119890 or (SAG0007_RS119610 and SAG0007_RS119615 and SAG0007_RS119605) | -
maltose transport via PEP:Pyr PTS | Maltose [extracellular space] + Phosphoenolpyruvate [cytosol] -> Maltose 6-phosphate [cytosol] + Pyruvate [cytosol] | several | - | unknown gene and SAG0007_RS114270 and SAG0007_RS112355 and SAG0007_RS112355 | -
D-mannose transport via PEP:Pyr PTS | D-Mannose [extracellular space] + Phosphoenolpyruvate [cytosol] -> D-Mannose 6-phosphate [cytosol] + Pyruvate [cytosol] | several | - | (SAG0007_RS112395 or SAG0007_RS118060) or (SAG0007_RS114270 and SAG0007_RS118050 and SAG0007_RS118055 and unknown gene and SAG0007_RS118050) | -
transport of D-Glucuronate Midazolam-glucuronide | Midazolam-Glucuronide [extracellular space] -> Midazolam-Glucuronide [cytosol] | several | - | 1154771.3.2093_58.peg | -
transport of D-Glucuronate Midazolam Glucuronide | Midazolam Glucuronide [extracellular space] -> Midazolam Glucuronide [cytosol] | several | - | 1154771.3.2093_58.peg | -
beta-glucuronidase reaction product export Midazolam | Midazolam [cytosol] -> Midazolam [extracellular space] | several | - | - | -
L-methionyl-L-alanine transport via ABC system | ATP [cytosol] + Water [cytosol] + L-methionyl-L-alanine [extracellular space] -> ADP [cytosol] + proton [cytosol] + L-methionyl-L-alanine [cytosol] + hydrogenphosphate [cytosol] | several | - | SAG0007_RS116685 or (SAG0007_RS116675 or SAG0007_RS114840) or (SAG0007_RS114835 or SAG0007_RS116680) or (SAG0007_RS118720 or SAG0007_RS116665) | -
D-methionine transport via ABC system | ATP [cytosol] + Water [cytosol] + D-Methionine [extracellular space] -> ADP [cytosol] + proton [cytosol] + D-Methionine [cytosol] + hydrogenphosphate [cytosol] | several | - | unknown gene and (SAG0007_RS115965 or SAG0007_RS114065 or SAG0007_RS118180) and (SAG0007_RS118165 or SAG0007_RS114060) | -
L-methionine S-oxide transport via ABC system | ATP [cytosol] + Water [cytosol] + L-Methionine Sulfoxide [extracellular space] -> ADP [cytosol] + proton [cytosol] + L-Methionine Sulfoxide [cytosol] + hydrogenphosphate [cytosol] | several | - | (SAG0007_RS118165 or SAG0007_RS114060) and (SAG0007_RS118180 or SAG0007_RS114065 or SAG0007_RS115965) and unknown gene | -
L-methionine R-oxide transport via ABC system | ATP [cytosol] + Water [cytosol] + L-methionine-R-sulfoxide [extracellular space] -> ADP [cytosol] + proton [cytosol] + L-methionine-R-sulfoxide [cytosol] + hydrogenphosphate [cytosol] | several | - | (SAG0007_RS114060 or SAG0007_RS118165) and (SAG0007_RS118180 or SAG0007_RS115965 or SAG0007_RS114065) and unknown gene | -
L-methionine transport via ABC system | ATP [cytosol] + Water [cytosol] + L-methionine [extracellular space] -> ADP [cytosol] + proton [cytosol] + L-methionine [cytosol] + hydrogenphosphate [cytosol] | several | - | 1154771.3.1257_23.peg or 1154771.3.1418_23.peg or 1154771.3.1438_25.peg or 1154771.3.1838_25.peg or 1154771.3.815_23.peg or 1154771.3.833_23.peg or 1154771.3.997_26.peg or 1154771.3.998_27.peg or 1154771.3.999_28.peg | -
transport of D-Glucuronate Misonidazole Glucuronide | Misonidazole Glucuronide [extracellular space] -> Misonidazole Glucuronide [cytosol] | several | - | 1154771.3.2093_58.peg | -
beta-glucuronidase reaction product export Misonidazole | Misonidazole [cytosol] -> Misonidazole [extracellular space] | several | - | - | -
Menaquinone secretion (menaquinone 7) | Menaquinone 7 [extracellular space] -> Menaquinone 7 [cytosol] | several | - | - | -
mannitol transport via PEP:Pyr PTS | D-Mannitol [extracellular space] + Phosphoenolpyruvate [cytosol] -> D-Mannitol 1-phosphate [cytosol] + Pyruvate [cytosol] | several | - | unknown gene and SAG0007_RS114270 and unknown genes | -
manganese transport via ABC system | ATP [cytosol] + Water [cytosol] + Mn2+ [extracellular space] -> ADP [cytosol] + proton [cytosol] + Mn2+ [cytosol] + hydrogenphosphate [cytosol] | several | 3.6.3.35 | SAG0007_RS114900 and SAG0007_RS114905 and SAG0007_RS114895 and unknown gene | -
manganese transport in via proton symport | proton [extracellular space] + Mn2+ [extracellular space] -> proton [cytosol] + Mn2+ [cytosol] | several | - | SAG0007_RS120600 or SAG0007_RS122015 | -
transport of D-Glucuronate Morphine 3-Glucuronide | Morphine 3-Glucuronide [extracellular space] -> Morphine 3-Glucuronide [cytosol] | several | - | 1154771.3.2093_58.peg | -
transport of D-Glucuronate Morphine 6-Glucuronide | Morphine 6-Glucuronide [extracellular space] -> Morphine 6-Glucuronide [cytosol] | several | - | 1154771.3.2093_58.peg | -
beta-glucuronidase reaction product export Morphine | Morphine [cytosol] -> Morphine [extracellular space] | several | - | - | -
transport of D-Glucuronate Metronidazole Beta-D-Glucuronide | Metronidazole Beta-D-Glucuronide [extracellular space] -> Metronidazole Beta-D-Glucuronide [cytosol] | several | - | 1154771.3.2093_58.peg | -
beta-glucuronidase reaction product export Metronidazole | Metronidazole [cytosol] -> Metronidazole [extracellular space] | several | - | - | -
Nicotinic acid transport in via ABC transporter | ATP [cytosol] + Water [cytosol] + Nicotinate [extracellular space] -> ADP [cytosol] + proton [cytosol] + Nicotinate [cytosol] + hydrogenphosphate [cytosol] | several | - | 1154771.3.545.peg | -
Sodium Proton Antiporter (H:Na Is 1:1) | proton [extracellular space] + Sodium [cytosol] <-> proton [cytosol] + Sodium [extracellular space] | several | - | (WP_000547441.1 or SAG0007_RS117250 or SAG0007_RS115990) or ((SAG0007_RS115990 or WP_000547441.1 or SAG0007_RS117250) and unknown gene) | -
Transport of Ammonium ion | Ammonium [extracellular space] <-> Ammonium [cytosol] | several | 3.2.1.18 | - | -
transport of D-Glucuronate Nisoldipine (M5) Glucuronide | Nisoldipine (M5) Glucuronide [extracellular space] -> Nisoldipine (M5) Glucuronide [cytosol] | several | - | 1154771.3.2093_58.peg | -